Organism: Mus musculus
Category: Metabolic

## Description
A triglyceride (TG, triacylglycerol, TAG, or triacylglyceride) is an ester derived from glycerol and three fatty acids. Triglycerides are the main constituents of body fat in humans and other animals, as well as vegetable fat. They are also present in the blood to enable the bidirectional transference of adipose fat and blood glucose from the liver, and are a major component of human skin oils (Wikipedia). De novo biosynthesis of triglycerides is also known as the phosphatidic acid pathway, and it is mainly associated with the liver and adipose tissue. All membrane-localized enzymes are coloured dark green in the image. First, dihydroxyacetone phosphate (or glycerone phosphate) from glycolysis is used by the cytosolic enzyme glycerol-3-phosphate dehydrogenase [NAD(+)] to synthesize sn-glycerol 3-phosphate. Second, the mitochondrial outer membrane enzyme glycerol-3-phosphate acyltransferase esterifies an acyl-group to the sn-1 position of sn-glycerol 3-phosphate to form 1-acyl-sn-glycerol 3-phosphate (lysophosphatidic acid or LPA). The next three steps are localized to the endoplasmic reticulum membrane. The enzyme 1-acyl-sn-glycerol-3-phosphate acyltransferase converts LPA into phosphatidic acid (1,2-diacyl-sn-glycerol 3-phosphate) by esterifying an acyl-group to the sn-2 position of the glycerol backbone. Next, magnesium-dependent phosphatidate phosphatase catalyzes the conversion of phosphatidic acid into diacylglycerol. Last, the enzyme diacylglycerol O-acyltransferase synthesizes triacylglycerol from diacylglycerol and a fatty acyl-CoA.

## Reactions
1. NADH + Dihydroxyacetone phosphate + Hydrogen Ion => NAD + Glycerol 3-phosphate; catalyst: Glycerol-3-phosphate dehydrogenase [NAD(+)], cytoplasmic (Gpd1)
2. Eicosanoyl-CoA + Glycerol 3-phosphate => Coenzyme A + LPA(20:0/0:0); catalyst: Glycerol-3-phosphate acyltransferase 1, mitochondrial (Gpam)
3. Transport: LPA(20:0/0:0) [Mitochondrial Outer Membrane] => LPA(20:0/0:0) [Endoplasmic Reticulum Membrane]
4. LPA(20:0/0:0) + Heptadecanoyl-CoA => Coenzyme A + PA(20:0/17:0); catalyst: 1-acyl-sn-glycerol-3-phosphate acyltransferase beta (Agpat2)
5. PA(20:0/17:0) + Water => DG(20:0/17:0/0:0) + Phosphate; catalyst: Phosphatidate phosphatase LPIN1 (Lpin1)
6. DG(20:0/17:0/0:0) + Isoeicosanoyl-CoA => Coenzyme A + TG(20:0/17:0/i-20:0); catalyst: Diacylglycerol O-acyltransferase 1 (Dgat1)

## Linked pathways
Glycolysis via Dihydroxyacetone phosphate

## Proteins
Diacylglycerol O-acyltransferase 1 (Dgat1, Q9Z2A7); Glycerol-3-phosphate acyltransferase 1, mitochondrial (Gpam, Q61586); Phosphatidate phosphatase LPIN1 (Lpin1, Q91ZP3); 1-acyl-sn-glycerol-3-phosphate acyltransferase beta (Agpat2, Q8K3K7); Glycerol-3-phosphate dehydrogenase [NAD(+)], cytoplasmic (Gpd1, P13707)

## Metabolites
Coenzyme A; DG(20:0/17:0/0:0); Dihydroxyacetone phosphate; Eicosanoyl-CoA; Glycerol 3-phosphate; Heptadecanoyl-CoA; Hydrogen Ion; Isoeicosanoyl-CoA; LPA(20:0/0:0); NAD; NADH; PA(20:0/17:0); Phosphate; TG(20:0/17:0/i-20:0); Water

Pathway: De Novo Triacylglycerol Biosynthesis TG(20:0/17:0/i-20:0) (SMP0101872, PW102912)